One subsystem of output (mishakula-group/BioEMMA_article), a genome-scale metabolic model of an organism or community that the file does not name: 5 reactions and 9 genes.

1. L-Glutamine amidohydrolase, EC 3.5.1.38, 3.5.1.1
   H2O + L-Glutamine → NH3 + L-Glutamate  (cytosol)
   Genes: BJKHBEAE_04026 or BJKHBEAE_00221

2. L-Glutamate:NADP+ oxidoreductase (deaminating), EC 1.4.1.3, 1.4.1.4
   H2O + NADP + L-Glutamate ⇌ H+ + NH3 + NADPH + 2-Oxoglutarate  (cytosol)
   Genes: ((BJKHBEAE_01239 or BJKHBEAE_02016 or BJKHBEAE_02348) and BJKHBEAE_02015) or BJKHBEAE_00227

3. L-Asparagine amidohydrolase, EC 3.5.1.38, 3.5.1.1
   H2O + L-Asparagine → NH3 + L-Aspartate  (cytosol)
   Genes: BJKHBEAE_04026 or BJKHBEAE_00221

4. L-Aspartate ammonia-lyase, EC 4.3.1.1
   L-Aspartate → NH3 + Fumarate  (cytosol)
   Genes: BJKHBEAE_04026 or BJKHBEAE_00221 or BJKHBEAE_00382 or BJKHBEAE_01828

5. D-Glutamine amidohydrolase, EC 3.5.1.38, 3.5.1.1
   H2O + D-Glutamine → NH3 + D-Glutamate  (cytosol)
   Genes: BJKHBEAE_04026 or BJKHBEAE_00221

Genes: BJKHBEAE_01239, BJKHBEAE_02016, BJKHBEAE_02348, BJKHBEAE_02015, BJKHBEAE_00227, BJKHBEAE_04026, BJKHBEAE_00221, BJKHBEAE_00382, BJKHBEAE_01828

Subsystem: L-glutamate biosynthesis I